Path2Models BMID000000141675: Benzoate degradation
Organism: Streptomyces sp. SirexAA-E
17 reactions and 46 genes.
The model assigns no subsystems; reactions are grouped by the KEGG pathway of their KEGG reaction, so a group may be only a fragment of its pathway. Arrows are two-way because the pipeline did not curate directions.

1. (S)-3-Hydroxybutanoyl-CoA hydro-lyase, EC 4.2.1.-, 4.2.1.116, 4.2.1.17, 4.2.1.55
   H2O + crotonoyl-CoA(4-) ⇌ (S)-3-hydroxybutanoyl-CoA(4-)  (intracellular)
   Genes: SACTE_3822 or SACTE_5896 or SACTE_6447

2. (S)-3-Hydroxybutanoyl-CoA:NADP+ oxidoreductase, EC 1.1.1.157, 1.1.1.35
   H(+) + acetoacetyl-CoA(4-) + NADPH ⇌ (S)-3-hydroxybutanoyl-CoA(4-) + NADP(+)  (intracellular)
   Genes: SACTE_1003 or SACTE_4577 or SACTE_5353 or SACTE_5664 or SACTE_5896

3. Acetyl-CoA:acetyl-CoA C-acetyltransferase, EC 2.3.1.16, 2.3.1.9
   CoA + acetoacetyl-CoA(4-) ⇌ 2 acetyl-CoA(4-)  (intracellular)
   Genes: SACTE_2544 or SACTE_2706 or SACTE_4591 or SACTE_5357 or SACTE_5895

4. acetaldehyde:NAD+ oxidoreductase (CoA-acetylating), EC 1.2.1.10
   H(+) + NADH(2-) + acetyl-CoA(4-) ⇌ CoA + acetaldehyde + NAD(+)  (intracellular)
   Genes: SACTE_4115 or MetaCyc_GHMW_276_MONOMER or MetaCyc_GHMW_875_MONOMER or MetaCyc_GHMW_1044_MONOMER or MetaCyc_GHMW_1161_MONOMER or MetaCyc_GHMW_1319_MONOMER or MetaCyc_GHMW_2764_MONOMER or MetaCyc_GHMW_2907_MONOMER or MetaCyc_GHMW_4120_MONOMER or MetaCyc_GHMW_4244_MONOMER or MetaCyc_GHMW_4245_MONOMER or MetaCyc_GHMW_4923_MONOMER or MetaCyc_GHMW_4929_MONOMER or MetaCyc_GHMW_4941_MONOMER or MetaCyc_GHMW_5900_MONOMER or MetaCyc_GHMW_6144_MONOMER or MetaCyc_GHMW_6151_MONOMER or MetaCyc_GHMW_6238_MONOMER or MetaCyc_GHMW_6318_MONOMER or MetaCyc_GHMW_4188_MONOMER

5. 4-hydroxy-2-oxopentanoate pyruvate-lyase (acetaldehyde-forming), EC 4.1.3.39
   pyruvate + acetaldehyde ⇌ 4-hydroxy-2-oxopentanoate  (intracellular)
   Genes: SACTE_4114 or MetaCyc_GHMW_4187_MONOMER

6. R02601, EC 4.2.1.-, 4.2.1.80
   H2O + 2-Hydroxy-2,4-pentadienoate ⇌ 4-hydroxy-2-oxopentanoate  (intracellular)
   Genes: MetaCyc_GHMW_4189_MONOMER

7. benzene,NADH:oxygene 1,2-oxidoreductase, EC 1.14.12.3
   H(+) + NADH(2-) + benzene + dioxygen ⇌ cis-1,2-dihydrobenzene-1,2-diol + NAD(+)  (intracellular)
   Genes: SACTE_1346

8. 2-Hydroxymuconate semialdehyde:NAD+ 6-oxidoreductase, EC 1.2.1.-, 1.2.1.32, 1.2.1.85
   2-Hydroxymuconate semialdehyde + H2O + NAD(+) ⇌ H(+) + NADH(2-) + (3E)-2-oxohex-3-enedioate  (intracellular)
   Genes: SACTE_4117

9. 4-Oxalocrotonate carboxy-lyase, EC 4.1.1.77
   H(+) + (3E)-2-oxohex-3-enedioate ⇌ CO(2) + 2-Hydroxy-2,4-pentadienoate  (intracellular)
   Genes: MetaCyc_GHMW_4186_MONOMER

10. 4-Carboxymuconolactone carboxy-lyase, EC 4.1.1.44
   H(+) + 2-(carboxylatomethyl)-5-oxo-2,5-dihydro-2-furoate(2-) ⇌ CO(2) + 5-oxo-4,5-dihydro-2-furylacetate  (intracellular)
   Genes: SACTE_5554 or SACTE_6053

11. 4-carboxymethylbut-3-en-4-olide enol-lactonohydrolase, EC 3.1.1.24
   H2O + 5-oxo-4,5-dihydro-2-furylacetate ⇌ H(+) + 3-oxoadipate  (intracellular)
   Genes: SACTE_5554 or MetaCyc_GHMW_5636_MONOMER

12. 4-carboxy-4-hydroxy-2-oxoadipate oxaloacetate-lyase (pyruvate-forming), EC 4.1.3.17, 4.1.3.-
   pyruvate + oxaloacetate ⇌ 2-hydroxy-4-oxobutane-1,2,4-tricarboxylate  (intracellular)
   Genes: SACTE_0141

13. R04399, EC 4.2.1.-, 4.2.1.83
   (1E)-4-oxobut-1-ene-1,2,4-tricarboxylate + H2O ⇌ 2-hydroxy-4-oxobutane-1,2,4-tricarboxylate  (intracellular)
   Genes: SACTE_0142

14. 4-hydroxy-4-methyl-2-oxoglutarate pyruvate-lyase (pyruvate-forming), EC 4.1.3.17
   2 pyruvate ⇌ 4-hydroxy-4-methyl-2-oxoglutarate(2-)  (intracellular)
   Genes: SACTE_0141

15. R05620, EC 6.2.1.-
   diphosphate(3-) + AMP + cyclohexane-1-carboxyl-CoA ⇌ CoA + ATP + cyclohexanecarboxylate  (intracellular)
   Genes: SACTE_1741

16. R07839, EC 5.3.3.16
   (1E)-4-oxobut-1-ene-1,2,4-tricarboxylate ⇌ (1E)-4-oxobut-1-ene-1,2,4-tricarboxylate  (intracellular)
   Genes: SACTE_0143

17. 2-pyrone-4,6-dicarboxylate lactonohydrolase, EC 3.1.1.57
   H(+) + (1E)-4-oxobut-1-ene-1,2,4-tricarboxylate ⇌ 2-oxo-2H-pyran-4,6-dicarboxylate + H2O  (intracellular)
   Genes: SACTE_0140